Pathway: ABC transporters - Bacillus sp. 1s-1
KEGG pathway bacj02010
Organism: Bacillus sp. 1s-1 (Prokaryotes > Bacteria > Bacilli > Bacillus)
The steps and any description are KEGG's general ones. This genome's genes are matched to them by orthology.
Only part of this genome's gene assignments is listed here.
Class: Environmental Information Processing > Membrane transport

Interactions and regulation (reference wiring, genes placed by orthology):
  Orthophosphate is linked to pstC (relation type not given).
  Molybdate is linked to modA (relation type not given).
  Nickel(2+) is linked to nikA (relation type not given).
  alpha-1,5-L-Arabinobiose/alpha-1,5-L-Arabinotriose/alpha-1,5-L-Arabinotetraose is linked to CJO35_15090 [araN] (relation type not given).
  AI-2/D-Ribose/D-Xylose is linked to the complex of rbsC + CJO35_02250 [rbsB] (relation type not given).

Genes:
  modA (CJO35_05880): molybdate transport system substrate-binding protein [K02020]
  pstC (CJO35_13310): phosphate transport system permease protein [K02037]
  ftsE (CJO35_18720): cell division transport system ATP-binding protein [K09812]
  CJO35_02250: sugar ABC transporter substrate-binding protein [K10439]
  rbsC (CJO35_19105): ribose transport system permease protein [K10440]
  nikA (CJO35_13995): nickel transport system substrate-binding protein [K15584]
  cydC (CJO35_20530): ATP-binding cassette, subfamily C, bacterial CydC [K16012]
  cydD (CJO35_20535): ATP-binding cassette, subfamily C, bacterial CydD [K16013]
  CJO35_15090: carbohydrate ABC transporter substrate-binding protein [K17234]
